One subsystem of 1744.0 (lanl/friendlyNets), a genome-scale metabolic model of Propionibacterium freudenreichii: 17 reactions and 24 genes.
The model file names no subsystems; reactions are grouped by the subsystem or pathway that their identifiers have in BiGG, VMH, KEGG or MetaCyc, so a group may be only a fragment of its pathway.

1. Carbon-dioxide:ammonia ligase (ADP-forming,carbamate-phosphorylating), EC 6.3.4.16, 6.3.4.16-
   H2O + 2 ATP + CO2 + NH3 => Carbamoylphosphate + 2 ADP + Phosphate + 3 H+  (cytosol)
   Genes: WP_013161250.1

2. L-Alanine:NAD+ oxidoreductase (deaminating), EC 1.4.1.1
   H2O + NAD + L-Alanine <=> NADH + NH3 + Pyruvate + H+  (cytosol)
   Genes: WP_060759494.1

3. L-Alanine:2-oxoglutarate aminotransferase, EC 2.6.1.2
   2-Oxoglutarate + L-Alanine <=> Pyruvate + L-Glutamate  (cytosol)
   Genes: WP_013161268.1

4. L-glutamine:D-fructose-6-phosphate isomerase (deaminating), EC 2.6.1.16
   L-Glutamine + D-fructose-6-phosphate <=> L-Glutamate + D-Glucosamine phosphate  (cytosol)
   Genes: WP_013160547.1

5. 4-Aminobutanoate:2-oxoglutarate aminotransferase, EC 2.6.1.19
   GABA + 2-Oxoglutarate <=> 4-Oxobutanoate + L-Glutamate  (cytosol)
   Genes: WP_060761027.1

6. L-Glutamate:ammonia ligase (ADP-forming), EC 6.3.1.2
   ATP + NH3 + L-Glutamate => ADP + Phosphate + L-Glutamine + H+  (cytosol)
   Genes: WP_036942459.1 or WP_013161468.1

7. L-aspartate:L-glutamine amido-ligase (AMP-forming), EC 6.3.5.4
   L-Glutamine + H2O + ATP + L-Aspartate => L-Asparagine + PPi + AMP + L-Glutamate + 2 H+  (cytosol)
   Genes: WP_036942102.1

8. L-Glutamate:NADP+ oxidoreductase (deaminating), EC 1.4.1.3, 1.4.1.4
   H2O + NADP + L-Glutamate <=> NADPH + NH3 + 2-Oxoglutarate + H+  (cytosol)
   Genes: WP_036941140.1 or WP_013161627.1 or WP_044636136.1

9. L-Aspartate:2-oxoglutarate aminotransferase, EC 2.6.1.1
   2-Oxoglutarate + L-Aspartate <=> L-Glutamate + Oxaloacetate  (cytosol)
   Genes: WP_013162165.1 or WP_060762289.1 or WP_060762289.1

10. L-glutamate 1-carboxy-lyase (4-aminobutanoate-forming), EC 4.1.1.15
   L-Glutamate + H+ => CO2 + GABA  (cytosol)
   Genes: WP_230579927.1

11. L-Glutamate:NADP+ oxidoreductase (transaminating), EC 1.4.1.13
   NADP + 2 L-Glutamate <=> NADPH + 2-Oxoglutarate + L-Glutamine + H+  (cytosol)
   Genes: WP_036941140.1 and WP_044636136.1

12. L-Glutamine amidohydrolase, EC 3.5.1.2, 3.5.1.38, 6.3.5.4
   H2O + L-Glutamine => NH3 + L-Glutamate  (cytosol)
   Genes: WP_036941116.1 or WP_036941119.1 or WP_013162121.1

13. L-Asparagine amidohydrolase, EC 3.5.1.1, 3.5.1.38
   H2O + L-Asparagine => NH3 + L-Aspartate  (cytosol)
   Genes: WP_036942079.1

14. L-Aspartic acid:oxygen oxidoreductase (deaminating), EC 1.4.3.16, 1.4.3.2
   O2 + H2O + L-Aspartate => NH3 + H2O2 + Oxaloacetate  (cytosol)
   Genes: WP_269889615.1 or WP_172664070.1

15. L-Citrulline:L-aspartate ligase (AMP-forming), EC 6.3.4.5
   Citrulline + ATP + L-Aspartate => PPi + AMP + 2 H+ + L-Argininosuccinate  (cytosol)
   Genes: WP_216847331.1

16. 2-(Nomega-L-arginino)succinate arginine-lyase (fumarate-forming), EC 4.3.2.1
   L-Argininosuccinate <=> L-Arginine + Fumarate  (cytosol)
   Genes: WP_036939212.1

17. L-Aspartate ammonia-lyase, EC 3.5.1.38, 4.3.1.1
   L-Aspartate <=> NH3 + Fumarate  (cytosol)
   Genes: WP_013161497.1 or WP_269889577.1

Subsystem: Alanine, aspartate and glutamate metabolism